# Arginine biosynthesis - Bacillus cereus FT9
KEGG pathway bcef00220
Organism: Bacillus cereus FT9 (Prokaryotes > Bacteria > Bacilli > Bacillus)
Genes are placed on KEGG's reference pathway by orthology. The organism may not use every step.
Class: Metabolism > Amino acid metabolism

Ornithine biosynthesis, glutamate => ornithine (module M00028, complete in this genome)
(1) L-Glutamate => N-Acetyl-L-glutamate. Acetyl-CoA + L-Glutamate <=> CoA + N-Acetyl-L-glutamate (R00259, EC 2.3.1.1). Catalysed by glutamate N-acetyltransferase / amino-acid N-acetyltransferase: BcrFT9_03236.
(2) N-Acetyl-L-glutamate => N-Acetyl-L-glutamate 5-phosphate. ATP + N-Acetyl-L-glutamate <=> ADP + N-Acetyl-L-glutamate 5-phosphate (R02649, EC 2.7.2.8). Catalysed by acetylglutamate kinase: BcrFT9_03235.
(3) N-Acetyl-L-glutamate 5-phosphate => N-Acetyl-L-glutamate 5-semialdehyde. N-Acetyl-L-glutamate 5-semialdehyde + Orthophosphate + NADP+ <=> N-Acetyl-L-glutamate 5-phosphate + NADPH + H+ (R03443, EC 1.2.1.38). Catalysed by N-acetyl-gamma-glutamyl-phosphate reductase: BcrFT9_03237.
(4) N-Acetyl-L-glutamate 5-semialdehyde => N-Acetylornithine. N-Acetylornithine + 2-Oxoglutarate <=> N-Acetyl-L-glutamate 5-semialdehyde + L-Glutamate (R02283, EC 2.6.1.11). Catalysed by acetylornithine/N-succinyldiaminopimelate aminotransferase: BcrFT9_02362, BcrFT9_03234.
(5) N-Acetylornithine => L-Ornithine. N-Acetylornithine + H2O <=> Acetate + L-Ornithine (R00669, EC 3.5.1.16). Catalysed by acetylornithine deacetylase: BcrFT9_01832. Alternatively: N-Acetylornithine + L-Glutamate <=> L-Ornithine + N-Acetyl-L-glutamate (R02282, EC 2.3.1.35). Catalysed by glutamate N-acetyltransferase / amino-acid N-acetyltransferase: BcrFT9_03236.

Arginine biosynthesis, glutamate => acetylcitrulline => arginine (module M00845, partly present)
(1) L-Glutamate => N-Acetyl-L-glutamate. Reaction R00259 (BcrFT9_03236), as in step 1 of module M00028.
(2) N-Acetyl-L-glutamate => N-Acetyl-L-glutamate 5-phosphate. Reaction R02649 (BcrFT9_03235), as in step 2 of module M00028.
(3) N-Acetyl-L-glutamate 5-phosphate => N-Acetyl-L-glutamate 5-semialdehyde. Reaction R03443 (BcrFT9_03237), as in step 3 of module M00028.
(4) N-Acetyl-L-glutamate 5-semialdehyde => N-Acetylornithine. Reaction R02283 (BcrFT9_02362, BcrFT9_03234), as in step 4 of module M00028.
(5) N-Acetylornithine + Carbamoyl phosphate => N-Acetyl-L-citrulline. Reaction R07245. No gene is listed for this step.
(6) N-Acetyl-L-citrulline => L-Citrulline. N-Acetyl-L-citrulline + H2O <=> Acetate + L-Citrulline (R09107, EC 3.5.1.16). Catalysed by acetylornithine deacetylase: BcrFT9_01832.
(7) L-Citrulline + L-Aspartate => N-(L-Arginino)succinate. ATP + L-Citrulline + L-Aspartate <=> AMP + Diphosphate + N-(L-Arginino)succinate (R01954, EC 6.3.4.5). Catalysed by argininosuccinate synthase: BcrFT9_03672.
(8) N-(L-Arginino)succinate => L-Arginine + Fumarate. Reaction R01086. No gene is listed for this step.

Ornithine-ammonia cycle (module M00978, partly present)
(1) Ammonia => L-Glutamine. ATP + L-Glutamate + Ammonia <=> ADP + Orthophosphate + L-Glutamine (R00253, EC 6.3.1.2). Catalysed by glutamine synthetase: BcrFT9_02841.
(2) L-Glutamine => Carbamoyl phosphate. 2 ATP + L-Glutamine + HCO3- + H2O <=> 2 ADP + Orthophosphate + L-Glutamate + Carbamoyl phosphate (R00575, EC 6.3.5.5). Catalysed by carbamoyl-phosphate synthase large subunit: BcrFT9_03009; carbamoyl-phosphate synthase small subunit: BcrFT9_03010.
(3) Carbamoyl phosphate => L-Citrulline. Carbamoyl phosphate + L-Ornithine <=> Orthophosphate + L-Citrulline (R01398, EC 2.1.3.3). Catalysed by ornithine carbamoyltransferase: BcrFT9_00399.
(4) L-Citrulline => N-(L-Arginino)succinate. Reaction R01954 (BcrFT9_03672), as in step 7 of module M00845.
(5) N-(L-Arginino)succinate => L-Arginine. Reaction R01086. No gene is listed for this step.
(6) L-Arginine => CO2 + Ammonia. Reaction R13308. No gene is listed for this step.

Further reactions
- L-Arginine => L-Ornithine + Urea. L-Arginine + H2O <=> L-Ornithine + Urea (R00551, EC 3.5.3.1). Catalysed by arginase: BcrFT9_00168.
- L-Glutamate <=> Ammonia. L-Glutamate + NAD+ + H2O <=> 2-Oxoglutarate + Ammonia + NADH + H+ (R00243, EC 1.4.1.2). Catalysed by glutamate dehydrogenase: BcrFT9_01270.
- Ammonia <=> Carbamoyl phosphate. ATP + Ammonia + HCO3- <=> ADP + Carbamoyl phosphate + H2O (R00150, EC 2.7.2.2). Catalysed by carbamate kinase: BcrFT9_00401.
- L-Arginine <=> L-Citrulline. L-Arginine + H2O <=> L-Citrulline + Ammonia (R00552, EC 3.5.3.6). Catalysed by arginine deiminase: BcrFT9_00398.
- L-Arginine <=> L-Citrulline. 2 L-Arginine + 3 Reduced flavodoxin + 4 Oxygen <=> 2 L-Citrulline + 2 Nitric oxide + 3 Oxidized flavodoxin + 4 H2O (R11711, EC 1.14.14.47). Catalysed by nitric-oxide synthase, bacterial: BcrFT9_04373.
- L-Glutamine => Ammonia. L-Glutamine + H2O <=> L-Glutamate + Ammonia (R00256, EC 3.5.1.2, 6.3.5.5). Catalysed by glutaminase: BcrFT9_00459; carbamoyl-phosphate synthase large subunit: BcrFT9_03009; carbamoyl-phosphate synthase small subunit: BcrFT9_03010; phosphoribosylformylglycinamidine synthase subunit PurQ / glutaminase: BcrFT9_00307.
- Urea => Ammonia + HCO3-. Urea + 2 H2O <=> HCO3- + 2 Ammonia (R13420, EC 3.5.1.5). Catalysed by urease subunit beta: BcrFT9_02784; urease subunit gamma: BcrFT9_02785.
- 2-Oxoglutarate => L-Glutamate. L-Aspartate + 2-Oxoglutarate <=> Oxaloacetate + L-Glutamate (R00355, EC 2.6.1.1). Catalysed by aspartate aminotransferase: BcrFT9_01315.

Modules complete in this genome
- Ornithine biosynthesis, glutamate => ornithine (M00028)
